1095772.3 (emmamglass/ProbioticsAndWomensHealth): Methane metabolism
Organism: Timonella senegalensis JC301
8 reactions and 11 genes.
The model file names no subsystems; reactions are grouped by the subsystem or pathway that their identifiers have in BiGG, VMH, KEGG or MetaCyc, so a group may be only a fragment of its pathway.
Gene identifiers with a prefix, such as dov:DSCO28_33870, appear to be sequence matches in KEGG and can belong to other species.

- Glyceraldehyde3-phosphate + Glycerone-phosphate <-> D-fructose-1,6-bisphosphate in the cytosol. Fructose-Bisphosphate Aldolase, Putative (EC 4.1.2.13), encoded by dov:DSCO28_33870 or oek:FFI11_009410 or hlr:HALLA_07800 or ido:I598_2078.
- ATP + D-fructose-6-phosphate <-> ADP + H+ + D-fructose-1,6-bisphosphate in the cytosol. Phosphofructokinase (EC 2.7.1.11), encoded by jde:Jden_1228.
- NADP + Formate -> NADPH + CO2 in the cytosol. Formate dehydrogenase (NADP+) (EC 1.17.1.10, 1.2.1.43), encoded by dgi:Desgi_2136.
- H4MPT + L-Serine <-> 5,10-Methylenetetrahydromethanopterin + H2O + Glycine in the cytosol. 5,10-methylenetetrahydromethanopterin:glycine hydroxymethyltransferase (EC 2.1.2.-, 2.1.2.1), encoded by jde:Jden_0694.
- Reduced coenzyme F420 + 5,10-Methylenetetrahydromethanopterin <-> 5-Methyl-H4MPT + H+ + Coenzyme F420 in the cytosol. 5,10-Methylenetetrahydromethanopterin:coenzyme-F420 oxidoreductase (EC 1.5.98.2, 1.5.99.11), encoded by ast:Asulf_02156 or celz:E5225_00855.
- 7,8-didemethyl-8-hydroxy-5-deazariboflavin + lactyl-(2)-diphospho-(5')-guanosine -> 10-[(2S,3S,4R)-5-{[(1S)-1-carboxylatoethyl phosphonato]oxy}-2,3,4-trihydroxypentyl]-8-hydroxy- 2,4-dioxo-2H,3H,4H,10H-pyrimido[4,5-b]quinolin-3-ide + H+ + GMP in the cytosol. (2S)-Lactyl-2-Diphospho-5'-Guanosine:7,8-Didemethyl-8-Hydroxy-5-Deazariboflavin Lactylphosphotransferase (EC 2.7.8.28), encoded by gah:GAH_01892.
- 10-[(2S,3S,4R)-5-{[(1S)-1-carboxylatoethyl phosphonato]oxy}-2,3,4-trihydroxypentyl]-8-hydroxy- 2,4-dioxo-2H,3H,4H,10H-pyrimido[4,5-b]quinolin-3-ide + L-Glutamate + GTP -> Coenzyme F420-1 + Phosphate + GDP + H+ in the cytosol. L-glutamate:coenzyme F420-0 ligase (GDP-forming) (EC 6.3.2.31), encoded by sanw:G7063_05815.
- Coenzyme F420-1 + L-Glutamate + GTP -> Coenzyme F420 + Phosphate + GDP + H+ in the cytosol. L-glutamate:coenzyme F420-1 ligase (GDP-forming) (EC 6.3.2.34), encoded by sanw:G7063_05815.